Monobactam biosynthesis - Amedibacterium intestinale 9CBEGH2
KEGG pathway absi00261
Organism: Amedibacterium intestinale 9CBEGH2 (Prokaryotes > Bacteria > other Bacillota > Amedibacterium)
Genes are placed on KEGG's reference pathway by orthology. The organism may not use every step.
Class: Metabolism > Biosynthesis of other secondary metabolites

Monobactams are beta-lactam antibiotics containing a monocyclic beta-lactam nucleus, which is structurally different from penicillin and cephalosporin core structures with another fused ring. This diagram shows biosynthesis of nocardicin A, a naturally occurring monobactam, via the pentapeptide formed by condensation of L-4-hydroxyphenylglycine (L-pHPG), L-arginine and L-serine. Other naturally occurring monobactams are also shown but the biosynthetic pathway is not yet fully characterized. Sulfazecin and other 3-aminomonobactamic acid derivatives are derived from serine or threonine, and tabtoxinine-beta-lactam is a phytotoxin. Aztreonam, a synthetic monobactam originally isolated as SQ 26,180 from Chromobacterium violaceum, is the first clinically used monobactam.

Reactions:
* L-Aspartate => 4-Phospho-L-aspartate. ATP + L-Aspartate <=> ADP + 4-Phospho-L-aspartate (R00480, EC 2.7.2.4). Catalysed by aspartate kinase: A9CBEGH2_16540.
* Pyruvate + L-Aspartate 4-semialdehyde => (2S,4S)-4-Hydroxy-2,3,4,5-tetrahydrodipicolinate. L-Aspartate 4-semialdehyde + Pyruvate <=> (2S,4S)-4-Hydroxy-2,3,4,5-tetrahydrodipicolinate + H2O (R10147, EC 4.3.3.7). Catalysed by 4-hydroxy-tetrahydrodipicolinate synthase: dapA (A9CBEGH2_08330).
* (S)-4-Hydroxymandelate => 4-Hydroxyphenylglyoxylate. (S)-4-Hydroxymandelate + Oxygen <=> 4-Hydroxyphenylglyoxylate + Hydrogen peroxide (R06633, EC 1.1.3.46). Catalysed by 4-hydroxymandelate oxidase: A9CBEGH2_13410.

Other genes on the map:
* asd (A9CBEGH2_01280): aspartate-semialdehyde dehydrogenase [K00133; EC 1.2.1.11]
